# Pantothenate and CoA biosynthesis - Brucella abortus BDW
KEGG pathway babb00770
Organism: Brucella abortus BDW (Prokaryotes > Bacteria > Alphaproteobacteria > Brucella)
Derived from the reference map by orthology, which does not show that the pathway is active here.
Class: Metabolism > Metabolism of cofactors and vitamins

Coenzyme A biosynthesis, pantothenate => CoA (module M00120, complete in this genome):
Step 1: Pantothenate => D-4'-Phosphopantothenate. ATP + Pantothenate <=> ADP + D-4'-Phosphopantothenate (R03018, EC 2.7.1.33). Catalysed by type I pantothenate kinase: coaA (DK48_98).
Step 2: D-4'-Phosphopantothenate => (R)-4'-Phosphopantothenoyl-L-cysteine. CTP + D-4'-Phosphopantothenate + L-Cysteine <=> CMP + Diphosphate + (R)-4'-Phosphopantothenoyl-L-cysteine (R04231, EC 6.3.2.5). Catalysed by phosphopantothenoylcysteine decarboxylase / phosphopantothenate---cysteine ligase: coaBC (DK48_2831).
Step 3: (R)-4'-Phosphopantothenoyl-L-cysteine => Pantetheine 4'-phosphate. (R)-4'-Phosphopantothenoyl-L-cysteine <=> Pantetheine 4'-phosphate + CO2 (R03269, EC 4.1.1.36). Catalysed by phosphopantothenoylcysteine decarboxylase / phosphopantothenate---cysteine ligase: coaBC.
Step 4: Pantetheine 4'-phosphate <=> Dephospho-CoA. ATP + Pantetheine 4'-phosphate <=> Diphosphate + Dephospho-CoA (R03035, EC 2.7.7.3). Catalysed by pantetheine-phosphate adenylyltransferase: coaD (DK48_1016).
Step 5: Dephospho-CoA => CoA. ATP + Dephospho-CoA <=> ADP + CoA (R00130, EC 2.7.1.24). Catalysed by dephospho-CoA kinase: coaE (DK48_115).

Pyrimidine degradation, uracil => beta-alanine, thymine => 3-aminoisobutanoate (module M00046, complete in this genome):
Step 1: Uracil <=> 5,6-Dihydrouracil. 5,6-Dihydrouracil + NAD+ <=> Uracil + NADH + H+ (R00977, EC 1.3.1.1). Catalysed by dihydropyrimidine dehydrogenase (NAD+) subunit PreT: DK48_1792; dihydropyrimidine dehydrogenase (NAD+) subunit PreA: DK48_1794.
Step 2: 5,6-Dihydrouracil => 3-Ureidopropionate. 5,6-Dihydrouracil + H2O <=> 3-Ureidopropionate (R02269, EC 3.5.2.2). Catalysed by dihydropyrimidinase: DK48_1797.
Step 3: 3-Ureidopropionate => beta-Alanine. 3-Ureidopropionate + H2O <=> beta-Alanine + CO2 + Ammonia (R00905, EC 3.5.1.6). Catalysed by beta-ureidopropionase / N-carbamoyl-L-amino-acid hydrolase: DK48_1796.
Step 4: New starting compound: Thymine => (R)-5,6-Dihydrothymine. (R)-5,6-Dihydrothymine + NAD+ <=> Thymine + NADH + H+ (R11026, EC 1.3.1.1). Catalysed by dihydropyrimidine dehydrogenase (NAD+) subunit PreT: DK48_1792; dihydropyrimidine dehydrogenase (NAD+) subunit PreA: DK48_1794.
Step 5: (R)-5,6-Dihydrothymine => (R)-3-Ureidoisobutyrate. (R)-5,6-Dihydrothymine + H2O <=> (R)-3-Ureidoisobutyrate (R03055, EC 3.5.2.2). Catalysed by dihydropyrimidinase: DK48_1797.
Step 6: (R)-3-Ureidoisobutyrate => (R)-3-Amino-2-methylpropanoate. (R)-3-Ureidoisobutyrate + H2O <=> (R)-3-Amino-2-methylpropanoate + CO2 + Ammonia (R04666, EC 3.5.1.6). Catalysed by beta-ureidopropionase / N-carbamoyl-L-amino-acid hydrolase: DK48_1796.

Pantothenate biosynthesis, valine/L-aspartate => pantothenate (module M00119, partly present):
Step 1: L-Valine <=> 3-Methyl-2-oxobutanoic acid. L-Valine + 2-Oxoglutarate <=> 3-Methyl-2-oxobutanoic acid + L-Glutamate (R01214, EC 2.6.1.42). Catalysed by branched-chain amino acid aminotransferase: DK48_2144.
Step 2: 3-Methyl-2-oxobutanoic acid => 2-Dehydropantoate. 5,10-Methylenetetrahydrofolate + 3-Methyl-2-oxobutanoic acid + H2O <=> Tetrahydrofolate + 2-Dehydropantoate (R01226, EC 2.1.2.11). Catalysed by 3-methyl-2-oxobutanoate hydroxymethyltransferase: panB (DK48_1749).
Step 3: 2-Dehydropantoate <=> (R)-Pantoate. Reaction R02472. No gene is listed for this step.
Step 4: New starting compound: L-Aspartate => beta-Alanine. Reaction R00489. No gene is listed for this step.
Step 5: (R)-Pantoate + beta-Alanine => Pantothenate. ATP + (R)-Pantoate + beta-Alanine <=> AMP + Diphosphate + Pantothenate (R02473, EC 6.3.2.1). Catalysed by pantoate--beta-alanine ligase: panC (DK48_1750).

Further reactions:
3-Aminopropanal => beta-Alanine. 3-Aminopropanal + NAD+ + H2O <=> beta-Alanine + NADH + H+ (R00904, EC 1.2.1.3). Catalysed by aldehyde dehydrogenase (NAD+): DK48_1910, aldA (DK48_2148), DK48_2877.
Pantetheine 4'-phosphate <=> Dephospho-CoA. Dephospho-CoA + H2O <=> Pantetheine 4'-phosphate + AMP (R03036, EC 3.6.1.9). Catalysed by nucleoside triphosphate diphosphatase: DK48_1047.
CoA + Apo-[acyl-carrier protein] => Acyl-carrier protein + Adenosine 3',5'-bisphosphate. CoA + Apo-[acyl-carrier protein] <=> Adenosine 3',5'-bisphosphate + Acyl-carrier protein (R01625, EC 2.7.8.7). Catalysed by holo-[acyl-carrier protein] synthase: acpS (DK48_1437); enterobactin synthetase component D / holo-[acyl-carrier protein] synthase: DK48_2676.
Pyruvate => (S)-2-Acetolactate. (S)-2-Acetolactate + CO2 <=> 2 Pyruvate (R00226, EC 2.2.1.6). Catalysed by acetolactate synthase I/II/III large subunit: DK48_2410, ilvB (DK48_744); acetolactate synthase I/III small subunit: ilvN (DK48_745).
(S)-2-Acetolactate => (R)-2,3-Dihydroxy-3-methylbutanoate. (R)-2,3-Dihydroxy-3-methylbutanoate + NADP+ <=> (S)-2-Acetolactate + NADPH + H+ (R04439, EC 1.1.1.86). Catalysed by ketol-acid reductoisomerase: ilvC (DK48_751).
(R)-2,3-Dihydroxy-3-methylbutanoate => 3-Methyl-2-oxobutanoic acid. (R)-2,3-Dihydroxy-3-methylbutanoate <=> 3-Methyl-2-oxobutanoic acid + H2O (R04441, EC 4.2.1.9). Catalysed by dihydroxy-acid dehydratase: ilvD (DK48_2009).
Pantetheine => Pantetheine 4'-phosphate. ATP + Pantetheine <=> ADP + Pantetheine 4'-phosphate (R02971, EC 2.7.1.33). Catalysed by type I pantothenate kinase: coaA.
N-((R)-Pantothenoyl)-L-cysteine => (R)-4'-Phosphopantothenoyl-L-cysteine. ATP + N-((R)-Pantothenoyl)-L-cysteine <=> ADP + (R)-4'-Phosphopantothenoyl-L-cysteine (R04391, EC 2.7.1.33). Catalysed by type I pantothenate kinase: coaA.

Modules complete in this genome:
Valine/isoleucine biosynthesis, pyruvate => valine / 2-oxobutanoate => isoleucine (M00019)
Pyrimidine degradation, uracil => beta-alanine, thymine => 3-aminoisobutanoate (M00046)
Coenzyme A biosynthesis, pantothenate => CoA (M00120)
